A KEGG organism pathway
Organism: Carnobacterium sp. PL17GRE32 (Prokaryotes > Bacteria > Bacilli > Carnobacterium)
Derived from the reference map by orthology, which does not show that the pathway is active here.

## Reaction sequence 1
1) Pyruvate + Thiamin diphosphate => 2-(alpha-Hydroxyethyl)thiamine diphosphate. Pyruvate + Thiamin diphosphate <=> 2-(alpha-Hydroxyethyl)thiamine diphosphate + CO2 (R00014, EC 1.2.4.1). Catalysed by pyruvate dehydrogenase E1 component subunit alpha: pdhA (FPV25_02180); pyruvate dehydrogenase E1 component subunit beta: FPV25_02185.
2) 2-(alpha-Hydroxyethyl)thiamine diphosphate + Enzyme N6-(lipoyl)lysine <=> [Dihydrolipoyllysine-residue acetyltransferase] S-acetyldihydrolipoyllysine + Thiamin diphosphate (R03270, EC 1.2.4.1). Catalysed by pyruvate dehydrogenase E1 component subunit alpha: pdhA; pyruvate dehydrogenase E1 component subunit beta: FPV25_02185.
3) [Dihydrolipoyllysine-residue acetyltransferase] S-acetyldihydrolipoyllysine <=> Acetyl-CoA + Enzyme N6-(dihydrolipoyl)lysine. Acetyl-CoA + Enzyme N6-(dihydrolipoyl)lysine <=> CoA + [Dihydrolipoyllysine-residue acetyltransferase] S-acetyldihydrolipoyllysine (R02569, EC 2.3.1.12). Catalysed by pyruvate dehydrogenase E2 component (dihydrolipoyllysine-residue acetyltransferase): FPV25_02190.
- Alternative to steps 1-3: Pyruvate => Acetyl-CoA. Pyruvate + CoA + NAD+ <=> Acetyl-CoA + CO2 + NADH + H+ (R00209, EC 1.2.1.104). Catalysed by pyruvate dehydrogenase E1 component subunit alpha: pdhA; pyruvate dehydrogenase E1 component subunit beta: FPV25_02185; dihydrolipoyl dehydrogenase: lpdA (FPV25_02195); pyruvate dehydrogenase E2 component (dihydrolipoyllysine-residue acetyltransferase): FPV25_02190.
4) Enzyme N6-(dihydrolipoyl)lysine <=> Enzyme N6-(lipoyl)lysine. Enzyme N6-(dihydrolipoyl)lysine + NAD+ <=> Enzyme N6-(lipoyl)lysine + NADH + H+ (R07618, EC 1.8.1.4). Catalysed by dihydrolipoyl dehydrogenase: lpdA.

## Reaction sequence 2
1) Acetyl-CoA <=> Acetyl phosphate. Acetyl-CoA + Orthophosphate <=> CoA + Acetyl phosphate (R00230, EC 2.3.1.8). Catalysed by phosphate acetyltransferase: pta (FPV25_09045).
2) Acetyl phosphate <=> Acetate. ATP + Acetate <=> ADP + Acetyl phosphate (R00315, EC 2.7.2.1). Catalysed by acetate kinase: FPV25_01315.

## Further reactions
- Phosphoenolpyruvate => Pyruvate. ATP + Pyruvate <=> ADP + Phosphoenolpyruvate (R00200, EC 2.7.1.40). Catalysed by pyruvate kinase: pyk (FPV25_06250), FPV25_07335.
- Pyruvate => Acetyl phosphate. Pyruvate + Orthophosphate + Oxygen <=> Acetyl phosphate + Hydrogen peroxide + CO2 (R00207, EC 1.2.3.3). Catalysed by pyruvate oxidase: spxB (FPV25_06125).
- Acetyl phosphate => Acetate. Acetyl phosphate + H2O <=> Acetate + Orthophosphate (R00317, EC 3.6.1.7). Catalysed by acylphosphatase: FPV25_06140.
- Acetyl-CoA => Acetoacetyl-CoA. 2 Acetyl-CoA <=> CoA + Acetoacetyl-CoA (R00238, EC 2.3.1.9). Catalysed by acetyl-CoA C-acetyltransferase: FPV25_00760, FPV25_04360.
- (S)-Malate <=> Pyruvate. (S)-Malate + NAD+ <=> Pyruvate + CO2 + NADH + H+ (R00214, EC 1.1.1.38). Catalysed by malate dehydrogenase (oxaloacetate-decarboxylating): FPV25_07855.
- Pyruvate => Oxaloacetate. ATP + Pyruvate + HCO3- <=> ADP + Orthophosphate + Oxaloacetate (R00344, EC 6.4.1.1). Catalysed by pyruvate carboxylase: FPV25_02235.
- Acetyl-CoA => Malonyl-CoA. ATP + Acetyl-CoA + HCO3- <=> ADP + Orthophosphate + Malonyl-CoA (R00742, EC 6.4.1.2). Catalysed by acetyl-CoA carboxylase, biotin carboxylase subunit: accC (FPV25_01215); acetyl-CoA carboxylase carboxyl transferase subunit alpha: FPV25_01205; acetyl-CoA carboxylase carboxyl transferase subunit beta: FPV25_01210; acetyl-CoA carboxylase biotin carboxyl carrier protein: accB (FPV25_01225).
- Acetyl-CoA <=> Acetate. Acetyl-CoA + Propanoate <=> Acetate + Propanoyl-CoA (R00928, EC 2.8.3.1). Catalysed by propionate CoA-transferase: FPV25_02875.
- Phosphoenolpyruvate => Pyruvate. Nucleoside triphosphate + Pyruvate <=> NDP + Phosphoenolpyruvate (R02320, EC 2.7.1.40). Catalysed by pyruvate kinase: pyk, FPV25_07335.
- (S)-Lactate <=> Pyruvate. (S)-Lactate + NAD+ <=> Pyruvate + NADH + H+ (R00703, EC 1.1.1.27). Catalysed by L-lactate dehydrogenase: FPV25_05640, FPV25_08690.
- Acetaldehyde <=> Acetate. Acetaldehyde + NAD+ + H2O <=> Acetate + NADH + H+ (R00710, EC 1.2.1.3). Catalysed by aldehyde dehydrogenase (NAD+): FPV25_07320.
- Ethanol <=> Acetaldehyde. Ethanol + NAD+ <=> Acetaldehyde + NADH + H+ (R00754, EC 1.1.1.1). Catalysed by S-(hydroxymethyl)glutathione dehydrogenase / alcohol dehydrogenase: FPV25_00180, FPV25_02815.
- (R)-S-Lactoylglutathione => (R)-Lactate. (R)-S-Lactoylglutathione + H2O <=> Glutathione + (R)-Lactate (R01736, EC 3.1.2.6). Catalysed by hydroxyacylglutathione hydrolase: FPV25_03230, gloB (FPV25_05375).
- (R)-S-Lactoylglutathione <=> Methylglyoxal. (R)-S-Lactoylglutathione <=> Glutathione + Methylglyoxal (R02530, EC 4.4.1.5). Catalysed by lactoylglutathione lyase: FPV25_00455, FPV25_06840, FPV25_06990.

Name of this pathway: Pyruvate metabolism - Carnobacterium sp. PL17GRE32
KEGG pathway carn00620
Class: Metabolism > Carbohydrate metabolism

## Modules complete in this genome
- Phosphate acetyltransferase-acetate kinase pathway, acetyl-CoA => acetate (M00579)
- Pyruvate oxidation, pyruvate => acetyl-CoA (M00307)
